2775506928_genes (wtscott31/megasphaera-mjr8396c-gem): TCA cycle VII (acetate-producers)
Organism: an organism or community that the file does not name
16 reactions and 6 genes.

1. (S)-malate hydro-lyase (fumarate-forming), EC 4.2.1.2
   L-Malate <-> H2O + Fumarate  (cytosol)
   Genes: 2776383191
   KEGG R01082; MetaNetX MNXR99705

2. citrate hydroxymutase, EC 4.2.1.3
   Citrate <-> Isocitrate  (cytosol)
   Genes: 2776381977
   KEGG R01324; MetaNetX MNXR95384

3. Isocitrate:NADP+ oxidoreductase (decarboxylating), EC 1.1.1.42
   NADP + Isocitrate -> CO2 + NADPH + 2-Oxoglutarate  (cytosol)
   Genes: 2776381975
   KEGG R00267; MetaNetX MNXR100781

4. Isocitrate:NADP+ oxidoreductase (decarboxylating), EC 1.1.1.42
   NADP + Isocitrate <-> H+ + NADPH + Oxalosuccinate  (cytosol)
   Genes: 2776381975
   KEGG R01899; MetaNetX MNXR105340

5. oxalosuccinate carboxy-lyase (2-oxoglutarate-forming), EC 1.1.1.42
   H+ + Oxalosuccinate -> CO2 + 2-Oxoglutarate  (cytosol)
   Genes: 2776381975
   KEGG R00268; MetaNetX MNXR105305

6. Isocitrate:NADP+ oxidoreductase, EC 1.1.1.42
   NADP + D-threo-Isocitric acid <-> H+ + NADPH + Oxalosuccinate  (cytosol)
   Genes: 2776381975

7. Isocitrate:NADP+ oxidoreductase, EC 1.1.1.42
   NADP + D-erythro-Isocitric acid <-> H+ + NADPH + Oxalosuccinate  (cytosol)
   Genes: 2776381975

8. isocitrate hydro-lyase (cis-aconitate-forming), EC 4.2.1.3
   Isocitrate <-> H2O + cis-Aconitate  (cytosol)
   Genes: 2776381977
   KEGG R01900; MetaNetX MNXR95387

9. citrate hydro-lyase (cis-aconitate-forming), EC 4.2.1.3
   Citrate <-> H2O + cis-Aconitate  (cytosol)
   Genes: 2776381977
   KEGG R01325; MetaNetX MNXR95386

10. isocitrate hydro-lyase (cis-aconitate-forming), EC 4.2.1.3
   D-threo-Isocitric acid <-> H2O + cis-Aconitate  (cytosol)
   Genes: 2776381977

11. isocitrate hydro-lyase (cis-aconitate-forming), EC 4.2.1.3
   D-erythro-Isocitric acid <-> H2O + cis-Aconitate  (cytosol)
   Genes: 2776381977

12. citrate hydroxymutase, EC 4.2.1.3
   Citrate <-> D-threo-Isocitric acid  (cytosol)
   Genes: 2776381977

13. Isocitrate:NADP+ oxidoreductase (decarboxylating), EC 1.1.1.42
   NADP + D-threo-Isocitric acid -> CO2 + NADPH + 2-Oxoglutarate  (cytosol)
   Genes: 2776381975

14. citrate hydroxymutase, EC 4.2.1.3
   Citrate <-> D-erythro-Isocitric acid  (cytosol)
   Genes: 2776381977

15. Isocitrate:NADP+ oxidoreductase (decarboxylating), EC 1.1.1.42
   NADP + D-erythro-Isocitric acid -> CO2 + NADPH + 2-Oxoglutarate  (cytosol)
   Genes: 2776381975

16. RXN-8807, EC 2.8.3.18
   Acetyl-CoA + Succinate <-> Acetate + Succinyl-CoA  (cytosol)
   Genes: 2776382574 or 2776382586 or 2776382594

Genes: 2776381975, 2776383191, 2776381977, 2776382574, 2776382586, 2776382594